A KEGG organism pathway
Organism: Streptomyces solicamelliae (Prokaryotes > Bacteria > Actinomycetota > Streptomyces) (part 1 of 3)
Derived from the reference map by orthology, which does not show that the pathway is active here.

[Reaction sequence 1]
Step 1: L-Glutamate <=> L-Glutamyl-tRNA(Glu). tRNA(Glu) + L-Glutamate + ATP <=> L-Glutamyl-tRNA(Glu) + Diphosphate + AMP (R05578, EC 6.1.1.17). Catalysed by glutamyl-tRNA synthetase: gltX (ABZO31_24060).
Step 2: L-Glutamyl-tRNA(Glu) <=> (S)-4-Amino-5-oxopentanoate. L-Glutamyl-tRNA(Glu) + NADPH + H+ <=> (S)-4-Amino-5-oxopentanoate + tRNA(Glu) + NADP+ (R04109, EC 1.2.1.70). Catalysed by glutamyl-tRNA reductase: ABZO31_18855.
Step 3: (S)-4-Amino-5-oxopentanoate <=> 5-Aminolevulinate. 5-Aminolevulinate <=> (S)-4-Amino-5-oxopentanoate (R02272, EC 5.4.3.8). Catalysed by glutamate-1-semialdehyde 2,1-aminomutase: hemL (ABZO31_18965).
Step 4: 5-Aminolevulinate <=> Porphobilinogen. 2 5-Aminolevulinate <=> Porphobilinogen + 2 H2O (R00036, EC 4.2.1.24). Catalysed by porphobilinogen synthase: hemB (ABZO31_18870).
Step 5: Porphobilinogen <=> Hydroxymethylbilane. 4 Porphobilinogen + H2O <=> Hydroxymethylbilane + 4 Ammonia (R00084, EC 2.5.1.61). Catalysed by hydroxymethylbilane synthase: hemC (ABZO31_18860).
Step 6: Hydroxymethylbilane <=> Uroporphyrinogen III. Hydroxymethylbilane <=> Uroporphyrinogen III + H2O (R03165, EC 4.2.1.75). Catalysed by uroporphyrinogen-III synthase: ABZO31_12425; uroporphyrinogen III methyltransferase / synthase: ABZO31_18865.
Step 7: Uroporphyrinogen III <=> Coproporphyrinogen III. Uroporphyrinogen III <=> Coproporphyrinogen III + 4 CO2 (R03197, EC 4.1.1.37). Catalysed by uroporphyrinogen decarboxylase: hemE (ABZO31_25970).
Step 8: Coproporphyrinogen III <=> Protoporphyrinogen IX. Coproporphyrinogen III + 2 S-Adenosyl-L-methionine <=> Protoporphyrinogen IX + 2 CO2 + 2 L-Methionine + 2 5'-Deoxyadenosine (R06895, EC 1.3.98.3). Catalysed by oxygen-independent coproporphyrinogen III oxidase: ABZO31_28090.
Step 9: Protoporphyrinogen IX <=> Protoporphyrin. Protoporphyrinogen IX + 3 Oxygen <=> Protoporphyrin + 3 Hydrogen peroxide (R03222, EC 1.3.3.4). Catalysed by protoporphyrinogen/coproporphyrinogen III oxidase: hemG (ABZO31_25990). Alternatively: Protoporphyrinogen IX + 3 Quinone <=> Protoporphyrin + 3 Hydroquinone (R09489, EC 1.3.5.3). Catalysed by menaquinone-dependent protoporphyrinogen oxidase: ABZO31_31345.
Step 10: Protoporphyrin <=> Heme. Protoporphyrin + Fe2+ <=> Heme + 2 H+ (R00310, EC 4.98.1.1). Catalysed by protoporphyrin/coproporphyrin ferrochelatase: ABZO31_25385.

[Reaction sequence 2]
Step 1: Pyruvate <=> (S)-2-Acetolactate. (S)-2-Acetolactate + CO2 <=> 2 Pyruvate (R00226, EC 2.2.1.6). Catalysed by acetolactate synthase I/II/III large subunit: ABZO31_11500, ABZO31_23825; acetolactate synthase I/III small subunit: ilvN (ABZO31_23830).
Step 2: (S)-2-Acetolactate <=> 3-Hydroxy-3-methyl-2-oxobutanoic acid (R05071, EC 1.1.1.86). Catalysed by ketol-acid reductoisomerase: ilvC (ABZO31_23835).
Step 3: 3-Hydroxy-3-methyl-2-oxobutanoic acid <=> (R)-2,3-Dihydroxy-3-methylbutanoate. (R)-2,3-Dihydroxy-3-methylbutanoate + NADP+ <=> 3-Hydroxy-3-methyl-2-oxobutanoic acid + NADPH + H+ (R04440, EC 1.1.1.86). Catalysed by ketol-acid reductoisomerase: ilvC.
* Alternative to steps 2-3: (S)-2-Acetolactate => (R)-2,3-Dihydroxy-3-methylbutanoate. (R)-2,3-Dihydroxy-3-methylbutanoate + NADP+ <=> (S)-2-Acetolactate + NADPH + H+ (R04439, EC 1.1.1.86). Catalysed by ketol-acid reductoisomerase: ilvC.
Step 4: (R)-2,3-Dihydroxy-3-methylbutanoate <=> 3-Methyl-2-oxobutanoic acid. (R)-2,3-Dihydroxy-3-methylbutanoate <=> 3-Methyl-2-oxobutanoic acid + H2O (R04441, EC 4.2.1.9). Catalysed by dihydroxy-acid dehydratase: ilvD (ABZO31_18735).
Step 5: 3-Methyl-2-oxobutanoic acid <=> L-Valine. L-Valine + 2-Oxoglutarate <=> 3-Methyl-2-oxobutanoic acid + L-Glutamate (R01214, EC 2.6.1.42). Catalysed by branched-chain amino acid aminotransferase: ABZO31_03495, ABZO31_05220, ABZO31_23910.
Step 6: New starting compound: 2-Oxobutanoate <=> (S)-2-Aceto-2-hydroxybutanoate. Pyruvate + 2-Oxobutanoate <=> (S)-2-Aceto-2-hydroxybutanoate + CO2 (R08648, EC 2.2.1.6). Catalysed by acetolactate synthase I/II/III large subunit: ABZO31_11500, ABZO31_23825; acetolactate synthase I/III small subunit: ilvN.
Step 7: (S)-2-Aceto-2-hydroxybutanoate <=> (R)-3-Hydroxy-3-methyl-2-oxopentanoate (R05069, EC 1.1.1.86). Catalysed by ketol-acid reductoisomerase: ilvC.
Step 8: (R)-3-Hydroxy-3-methyl-2-oxopentanoate <=> (R)-2,3-Dihydroxy-3-methylpentanoate. (R)-2,3-Dihydroxy-3-methylpentanoate + NADP+ <=> (R)-3-Hydroxy-3-methyl-2-oxopentanoate + NADPH + H+ (R05068, EC 1.1.1.86). Catalysed by ketol-acid reductoisomerase: ilvC.
Step 9: (R)-2,3-Dihydroxy-3-methylpentanoate <=> (S)-3-Methyl-2-oxopentanoic acid. (R)-2,3-Dihydroxy-3-methylpentanoate <=> (S)-3-Methyl-2-oxopentanoic acid + H2O (R05070, EC 4.2.1.9). Catalysed by dihydroxy-acid dehydratase: ilvD.
Step 10: (S)-3-Methyl-2-oxopentanoic acid <=> L-Isoleucine. L-Isoleucine + 2-Oxoglutarate <=> (S)-3-Methyl-2-oxopentanoic acid + L-Glutamate (R02199, EC 2.6.1.42). Catalysed by branched-chain amino acid aminotransferase: ABZO31_03495, ABZO31_05220, ABZO31_23910.

[Reaction sequence 3]
Step 1: 5-Phospho-alpha-D-ribose 1-diphosphate <=> 1-(5-Phospho-D-ribosyl)-ATP. 1-(5-Phospho-D-ribosyl)-ATP + Diphosphate <=> ATP + 5-Phospho-alpha-D-ribose 1-diphosphate (R01071, EC 2.4.2.17). Catalysed by ATP phosphoribosyltransferase: hisG (ABZO31_04735).
Step 2: 1-(5-Phospho-D-ribosyl)-ATP <=> Phosphoribosyl-AMP. 1-(5-Phospho-D-ribosyl)-ATP + H2O <=> Phosphoribosyl-AMP + Diphosphate (R04035, EC 3.6.1.31). Catalysed by phosphoribosyl-ATP pyrophosphohydrolase: ABZO31_04740.
Step 3: Phosphoribosyl-AMP <=> 5-(5-Phospho-D-ribosylaminoformimino)-1-(5-phosphoribosyl)-imidazole-4-carboxamide. Phosphoribosyl-AMP + H2O <=> 5-(5-Phospho-D-ribosylaminoformimino)-1-(5-phosphoribosyl)-imidazole-4-carboxamide (R04037, EC 3.5.4.19). Catalysed by phosphoribosyl-AMP cyclohydrolase: hisI (ABZO31_07945).
Step 4: 5-(5-Phospho-D-ribosylaminoformimino)-1-(5-phosphoribosyl)-imidazole-4-carboxamide <=> N-(5'-Phospho-D-1'-ribulosylformimino)-5-amino-1-(5''-phospho-D-ribosyl)-4-imidazolecarboxamide (R04640, EC 5.3.1.16). Catalysed by phosphoribosyl isomerase A: priA (ABZO31_07975).
Step 5: N-(5'-Phospho-D-1'-ribulosylformimino)-5-amino-1-(5''-phospho-D-ribosyl)-4-imidazolecarboxamide <=> D-erythro-1-(Imidazol-4-yl)glycerol 3-phosphate. N-(5'-Phospho-D-1'-ribulosylformimino)-5-amino-1-(5''-phospho-D-ribosyl)-4-imidazolecarboxamide + L-Glutamine <=> D-erythro-1-(Imidazol-4-yl)glycerol 3-phosphate + 1-(5'-Phosphoribosyl)-5-amino-4-imidazolecarboxamide + L-Glutamate (R04558, EC 4.3.2.10). Catalysed by imidazole glycerol-phosphate synthase subunit HisF: hisF (ABZO31_07965); imidazole glycerol-phosphate synthase subunit HisH: hisH (ABZO31_07980).
Step 6: D-erythro-1-(Imidazol-4-yl)glycerol 3-phosphate <=> 3-(Imidazol-4-yl)-2-oxopropyl phosphate. D-erythro-1-(Imidazol-4-yl)glycerol 3-phosphate <=> 3-(Imidazol-4-yl)-2-oxopropyl phosphate + H2O (R03457, EC 4.2.1.19). Catalysed by imidazoleglycerol-phosphate dehydratase: hisB (ABZO31_07990).
Step 7: 3-(Imidazol-4-yl)-2-oxopropyl phosphate <=> L-Histidinol phosphate. L-Histidinol phosphate + 2-Oxoglutarate <=> 3-(Imidazol-4-yl)-2-oxopropyl phosphate + L-Glutamate (R03243, EC 2.6.1.9). Catalysed by histidinol-phosphate aminotransferase: cobC (ABZO31_06970), ABZO31_07995, hisC (ABZO31_16420).
Step 8: L-Histidinol phosphate <=> L-Histidinol. L-Histidinol phosphate + H2O <=> L-Histidinol + Orthophosphate (R03013, EC 3.1.3.15). Catalysed by histidinol-phosphatase: hisN (ABZO31_22380).
Step 9: L-Histidinol <=> L-Histidinal. L-Histidinol + NAD+ <=> L-Histidinal + NADH + H+ (R03012, EC 1.1.1.23). Catalysed by histidinol dehydrogenase: hisD (ABZO31_08000).
Step 10: L-Histidinal <=> L-Histidine. L-Histidinal + H2O + NAD+ <=> L-Histidine + NADH + H+ (R01163, EC 1.1.1.23). Catalysed by histidinol dehydrogenase: hisD.

[Reaction sequence 4]
Step 1: D-Glyceraldehyde 3-phosphate + Pyruvate <=> 1-Deoxy-D-xylulose 5-phosphate. Pyruvate + D-Glyceraldehyde 3-phosphate <=> 1-Deoxy-D-xylulose 5-phosphate + CO2 (R05636, EC 2.2.1.7). Catalysed by 1-deoxy-D-xylulose-5-phosphate synthase: dxs (ABZO31_25920), dxs (ABZO31_28050).
Step 2: 1-Deoxy-D-xylulose 5-phosphate <=> 2-C-Methyl-D-erythritol 4-phosphate. 2-C-Methyl-D-erythritol 4-phosphate + NADP+ <=> 1-Deoxy-D-xylulose 5-phosphate + NADPH + H+ (R05688, EC 1.1.1.267). Catalysed by 1-deoxy-D-xylulose-5-phosphate reductoisomerase: dxr (ABZO31_24615).
Step 3: 2-C-Methyl-D-erythritol 4-phosphate <=> 4-(Cytidine 5'-diphospho)-2-C-methyl-D-erythritol. 2-C-Methyl-D-erythritol 4-phosphate + CTP <=> 4-(Cytidine 5'-diphospho)-2-C-methyl-D-erythritol + Diphosphate (R05633, EC 2.7.7.60). Catalysed by 2-C-methyl-D-erythritol 4-phosphate cytidylyltransferase: ispD (ABZO31_15170).
Step 4: 4-(Cytidine 5'-diphospho)-2-C-methyl-D-erythritol <=> 2-Phospho-4-(cytidine 5'-diphospho)-2-C-methyl-D-erythritol. 4-(Cytidine 5'-diphospho)-2-C-methyl-D-erythritol + ATP <=> 2-Phospho-4-(cytidine 5'-diphospho)-2-C-methyl-D-erythritol + ADP (R05634, EC 2.7.1.148). Catalysed by 4-diphosphocytidyl-2-C-methyl-D-erythritol kinase: ABZO31_13400.
Step 5: 2-Phospho-4-(cytidine 5'-diphospho)-2-C-methyl-D-erythritol <=> 2-C-Methyl-D-erythritol 2,4-cyclodiphosphate. 2-Phospho-4-(cytidine 5'-diphospho)-2-C-methyl-D-erythritol <=> 2-C-Methyl-D-erythritol 2,4-cyclodiphosphate + CMP (R05637, EC 4.6.1.12). Catalysed by 2-C-methyl-D-erythritol 2,4-cyclodiphosphate synthase: ispF (ABZO31_15165).
Step 6: 2-C-Methyl-D-erythritol 2,4-cyclodiphosphate <=> 1-Hydroxy-2-methyl-2-butenyl 4-diphosphate. 2-C-Methyl-D-erythritol 2,4-cyclodiphosphate + 2 Reduced ferredoxin <=> 1-Hydroxy-2-methyl-2-butenyl 4-diphosphate + H2O + 2 Oxidized ferredoxin (R08689, EC 1.17.7.1). Catalysed by (E)-4-hydroxy-3-methylbut-2-enyl-diphosphate synthase: ispG (ABZO31_24625), ispG (ABZO31_28045). Alternatively: 1-Hydroxy-2-methyl-2-butenyl 4-diphosphate + H2O + Oxidized flavodoxin <=> 2-C-Methyl-D-erythritol 2,4-cyclodiphosphate + Reduced flavodoxin (R10859, EC 1.17.7.3). Catalysed by (E)-4-hydroxy-3-methylbut-2-enyl-diphosphate synthase: ispG.
Step 7: 1-Hydroxy-2-methyl-2-butenyl 4-diphosphate <=> Isopentenyl diphosphate. 1-Hydroxy-2-methyl-2-butenyl 4-diphosphate + 2 Reduced ferredoxin + 2 H+ <=> Isopentenyl diphosphate + 2 Oxidized ferredoxin + H2O (R05884, EC 1.17.7.4). Catalysed by 4-hydroxy-3-methylbut-2-en-1-yl diphosphate reductase: ABZO31_21665.
Step 8: Isopentenyl diphosphate <=> Dimethylallyl diphosphate (R01123, EC 5.3.3.2). Catalysed by isopentenyl-diphosphate Delta-isomerase: idi (ABZO31_27955).

[Reaction sequence 5 (genes listed for only part of it)]
Step 1: Malonyl-CoA <=> 3,5,7,9,11,13,15-Heptaoxo-hexadecanoyl-[acp]. 8 Malonyl-CoA + Acyl-carrier protein <=> 3,5,7,9,11,13,15-Heptaoxo-hexadecanoyl-[acp] + 8 CO2 + 8 CoA (R09258, EC 2.3.1.-). Catalysed by minimal PKS ketosynthase (KS/KS alpha): ABZO31_11610, ABZO31_28395; minimal PKS chain-length factor (CLF/KS beta): ABZO31_11615, ABZO31_28400; minimal PKS acyl carrier protein: ABZO31_11620, ABZO31_28405.
Step 2: 3,5,7,9,11,13,15-Heptaoxo-hexadecanoyl-[acp] <=> 7,9,12-Octaketide intermediate 1 (R09259). Catalysed by minimal PKS ketosynthase (KS/KS alpha): ABZO31_11610, ABZO31_28395; minimal PKS chain-length factor (CLF/KS beta): ABZO31_11615, ABZO31_28400; minimal PKS acyl carrier protein: ABZO31_11620, ABZO31_28405.
Step 3: 7,9,12-Octaketide intermediate 1 <=> 7,9,12-Octaketide intermediate 2. 7,9,12-Octaketide intermediate 1 + NADPH + H+ <=> 7,9,12-Octaketide intermediate 2 + NADP+ (R09262, EC 1.1.1.-). Catalysed by ketoreductase: fabG (ABZO31_28410).
Step 4: 7,9,12-Octaketide intermediate 2 <=> 7,9,12-Octaketide intermediate 3. 7,9,12-Octaketide intermediate 2 <=> 7,9,12-Octaketide intermediate 3 + 2 H2O (R09265, EC 4.2.1.-). Catalysed by aromatase: ABZO31_28415.
Step 5: 7,9,12-Octaketide intermediate 3 <=> Octaketide bicyclic intermediate. 7,9,12-Octaketide intermediate 3 <=> Octaketide bicyclic intermediate + H2O (R09305, EC 4.-.-.-). Catalysed by cyclase: ABZO31_05970.
Step 6: From the substrate of step 1: Malonamoyl-[acyl-carrier protein] + Malonyl-CoA <=> 18-Carbamoyl-3,5,7,9,11,13,15,17-octaoxooctadecanoyl-[acp]. Malonamoyl-[acyl-carrier protein] + 8 Malonyl-CoA <=> 18-Carbamoyl-3,5,7,9,11,13,15,17-octaoxooctadecanoyl-[acp] + 8 CO2 + 8 CoA (R11516, EC 2.3.1.260). Catalysed by minimal PKS ketosynthase (KS/KS alpha): ABZO31_11610, ABZO31_28395; minimal PKS chain-length factor (CLF/KS beta): ABZO31_11615, ABZO31_28400; minimal PKS acyl carrier protein: ABZO31_11620, ABZO31_28405.
Step 7: 18-Carbamoyl-3,5,7,9,11,13,15,17-octaoxooctadecanoyl-[acp] <=> C-9 Reduced nonaketamide. 18-Carbamoyl-3,5,7,9,11,13,15,17-octaoxooctadecanoyl-[acp] + NADPH + H+ <=> C-9 Reduced nonaketamide + NADP+ (R06642, EC 1.1.1.-). Catalysed by ketoreductase: fabG.
Step 8: C-9 Reduced nonaketamide <=> Nonaketamide monocyclic intermediate. Reaction R09187. No gene is listed for this step.
Step 9: Nonaketamide monocyclic intermediate <=> Nonaketamide tricyclic intermediate. Reaction R09188. No gene is listed for this step.
Step 10: From the substrate of step 6: Malonyl-CoA <=> 3,5,7,9,11,13,15,17,19-Nonaoxo-eicosanoyl-[acp]. 10 Malonyl-CoA + Acyl-carrier protein <=> 3,5,7,9,11,13,15,17,19-Nonaoxo-eicosanoyl-[acp] + 10 CO2 + 10 CoA (R06643, EC 2.3.1.235, 2.3.1.-). Catalysed by minimal PKS ketosynthase (KS/KS alpha): ABZO31_11610, ABZO31_28395; minimal PKS chain-length factor (CLF/KS beta): ABZO31_11615, ABZO31_28400; minimal PKS acyl carrier protein: ABZO31_11620, ABZO31_28405.
Step 11: 3,5,7,9,11,13,15,17,19-Nonaoxo-eicosanoyl-[acp] => 7,9,12-Decaketide intermediate 1. Reaction R09260. No gene is listed for this step.
Step 12: 7,9,12-Decaketide intermediate 1 <=> 7,9,12-Decaketide intermediate 2. 7,9,12-Decaketide intermediate 1 + NADPH + H+ <=> 7,9,12-Decaketide intermediate 2 + NADP+ (R09263, EC 1.1.1.-). Catalysed by ketoreductase: fabG.
Step 13: 7,9,12-Decaketide intermediate 2 <=> 7,9,12-Decaketide intermediate 3. Reaction R09266. No gene is listed for this step.
Step 14: 7,9,12-Decaketide intermediate 3 <=> Deoxynogalonate. Reaction R09325. No gene is listed for this step.
Step 15: From the product of step 10: 3,5,7,9,11,13,15,17,19-Nonaoxo-eicosanoyl-[acp] <=> 7,12-Decaketide intermediate 1. Reaction R09268. No gene is listed for this step.
Step 16: 7,12-Decaketide intermediate 1 <=> Decaketide tricyclic intermediate. Reaction R09350. No gene is listed for this step.
Step 17: From the product of step 10: 3,5,7,9,11,13,15,17,19-Nonaoxo-eicosanoyl-[acp] <=> 9,14-Decaketide intermediate 1. Reaction R09269. No gene is listed for this step.

[Reaction sequence 6]
Step 1: L-Glutamyl-tRNA(Glu) <=> (S)-4-Amino-5-oxopentanoate. Reaction R04109 (ABZO31_18855), as in step 2 of reaction sequence 1.
Step 2: (S)-4-Amino-5-oxopentanoate <=> 5-Aminolevulinate. Reaction R02272 (hemL), as in step 3 of reaction sequence 1.
Step 3: 5-Aminolevulinate <=> Porphobilinogen. Reaction R00036 (hemB), as in step 4 of reaction sequence 1.
Step 4: Porphobilinogen <=> Hydroxymethylbilane. Reaction R00084 (hemC), as in step 5 of reaction sequence 1.
Step 5: Hydroxymethylbilane <=> Uroporphyrinogen III. Reaction R03165 (ABZO31_12425, ABZO31_18865), as in step 6 of reaction sequence 1.
Step 6: Uroporphyrinogen III <=> Precorrin 2. 2 S-Adenosyl-L-methionine + Uroporphyrinogen III <=> 2 S-Adenosyl-L-homocysteine + Precorrin 2 (R03194, EC 2.1.1.107). Catalysed by uroporphyrin-III C-methyltransferase / precorrin-2 dehydrogenase / sirohydrochlorin ferrochelatase: cobA (ABZO31_05300); uroporphyrinogen III methyltransferase / synthase: ABZO31_18865.
Step 7: Precorrin 2 <=> Sirohydrochlorin. Precorrin 2 + NAD+ <=> Sirohydrochlorin + NADH + H+ (R03947, EC 1.3.1.76). Catalysed by uroporphyrin-III C-methyltransferase / precorrin-2 dehydrogenase / sirohydrochlorin ferrochelatase: cobA.
Step 8: Sirohydrochlorin <=> Siroheme. Siroheme + 2 H+ <=> Fe2+ + Sirohydrochlorin (R02864, EC 4.99.1.4). Catalysed by uroporphyrin-III C-methyltransferase / precorrin-2 dehydrogenase / sirohydrochlorin ferrochelatase: cobA.

[Reaction sequence 7]
Step 1: L-Aspartate <=> 4-Phospho-L-aspartate. ATP + L-Aspartate <=> ADP + 4-Phospho-L-aspartate (R00480, EC 2.7.2.4). Catalysed by aspartate kinase: ABZO31_18020.
Step 2: 4-Phospho-L-aspartate <=> L-Aspartate 4-semialdehyde. L-Aspartate 4-semialdehyde + Orthophosphate + NADP+ <=> 4-Phospho-L-aspartate + NADPH + H+ (R02291, EC 1.2.1.11). Catalysed by aspartate-semialdehyde dehydrogenase: ABZO31_10940, ABZO31_18025.
Step 3: L-Aspartate 4-semialdehyde <=> L-Homoserine. L-Homoserine + NAD+ <=> L-Aspartate 4-semialdehyde + NADH + H+ (R01773, EC 1.1.1.3). Catalysed by homoserine dehydrogenase: ABZO31_22965. Alternatively: L-Homoserine + NADP+ <=> L-Aspartate 4-semialdehyde + NADPH + H+ (R01775, EC 1.1.1.3). Catalysed by homoserine dehydrogenase: ABZO31_22965.
Step 4: L-Homoserine <=> O-Phospho-L-homoserine. ATP + L-Homoserine <=> ADP + O-Phospho-L-homoserine (R01771, EC 2.7.1.39). Catalysed by homoserine kinase: thrB (ABZO31_22975).
Step 5: O-Phospho-L-homoserine <=> L-Threonine. O-Phospho-L-homoserine + H2O <=> L-Threonine + Orthophosphate (R01466, EC 4.2.3.1). Catalysed by threonine synthase: thrC (ABZO31_14970), ABZO31_21760, thrC (ABZO31_22970).

[Reaction sequence 8]
Step 1: Ammonia <=> L-Glutamine. ATP + L-Glutamate + Ammonia <=> ADP + Orthophosphate + L-Glutamine (R00253, EC 6.3.1.2). Catalysed by glutamine synthetase: ABZO31_05570, glnA (ABZO31_08755), glnII (ABZO31_08800), glnA (ABZO31_08965), ABZO31_28830.
Step 2: L-Glutamine <=> Carbamoyl phosphate. 2 ATP + L-Glutamine + HCO3- + H2O <=> 2 ADP + Orthophosphate + L-Glutamate + Carbamoyl phosphate (R00575, EC 6.3.5.5). Catalysed by carbamoyl-phosphate synthase large subunit: carB (ABZO31_04900); carbamoyl-phosphate synthase small subunit: carA (ABZO31_04905).
Step 3: Carbamoyl phosphate <=> L-Citrulline. Carbamoyl phosphate + L-Ornithine <=> Orthophosphate + L-Citrulline (R01398, EC 2.1.3.3). Catalysed by ornithine carbamoyltransferase: argF (ABZO31_25785).
Step 4: L-Citrulline <=> N-(L-Arginino)succinate. ATP + L-Citrulline + L-Aspartate <=> AMP + Diphosphate + N-(L-Arginino)succinate (R01954, EC 6.3.4.5). Catalysed by argininosuccinate synthase: argG (ABZO31_28645).
Step 5: N-(L-Arginino)succinate <=> L-Arginine. N-(L-Arginino)succinate <=> Fumarate + L-Arginine (R01086, EC 4.3.2.1). Catalysed by argininosuccinate lyase: argH (ABZO31_05380).
Step 6: L-Arginine <=> CO2 + Ammonia. L-Arginine + 2 H2O <=> L-Ornithine + CO2 + 2 Ammonia (R13308, EC 3.5.3.27). Catalysed by arginine dihydrolase: ddaH (ABZO31_09120).

[Reaction sequence 9]
Step 1: L-Valine <=> 3-Methyl-2-oxobutanoic acid. Reaction R01214 (ABZO31_03495, ABZO31_05220, ABZO31_23910), as in step 5 of reaction sequence 2.
Step 2: 3-Methyl-2-oxobutanoic acid <=> 2-Dehydropantoate. 5,10-Methylenetetrahydrofolate + 3-Methyl-2-oxobutanoic acid + H2O <=> Tetrahydrofolate + 2-Dehydropantoate (R01226, EC 2.1.2.11). Catalysed by 3-methyl-2-oxobutanoate hydroxymethyltransferase: panB (ABZO31_09020), panB (ABZO31_33750).
Step 3: 2-Dehydropantoate <=> (R)-Pantoate. (R)-Pantoate + NADP+ <=> 2-Dehydropantoate + NADPH + H+ (R02472, EC 1.1.1.169). Catalysed by 2-dehydropantoate 2-reductase: ABZO31_25635.
Step 4: New starting compound: L-Aspartate <=> beta-Alanine. L-Aspartate <=> beta-Alanine + CO2 (R00489, EC 4.1.1.11, 4.1.1.15). Catalysed by aspartate 1-decarboxylase: panD (ABZO31_29985); glutamate decarboxylase: ABZO31_18425.
Step 5: (R)-Pantoate + beta-Alanine <=> Pantothenate. ATP + (R)-Pantoate + beta-Alanine <=> AMP + Diphosphate + Pantothenate (R02473, EC 6.3.2.1). Catalysed by pantoate--beta-alanine ligase: panC (ABZO31_18580).

[Reaction sequence 10]
Step 1: 3-Methyl-2-oxobutanoic acid + Acetyl-CoA <=> alpha-Isopropylmalate. alpha-Isopropylmalate + CoA <=> Acetyl-CoA + 3-Methyl-2-oxobutanoic acid + H2O (R01213, EC 2.3.3.13). Catalysed by 2-isopropylmalate synthase: leuA (ABZO31_10355), cimA (ABZO31_23950).
Step 2: alpha-Isopropylmalate <=> (2R,3S)-3-Isopropylmalate. alpha-Isopropylmalate <=> 2-Isopropylmaleate + H2O (R03968, EC 4.2.1.33). Catalysed by 3-isopropylmalate/(R)-2-methylmalate dehydratase large subunit: leuC (ABZO31_24100); 3-isopropylmalate/(R)-2-methylmalate dehydratase small subunit: leuD (ABZO31_24105). Then: (2R,3S)-3-Isopropylmalate <=> 2-Isopropylmaleate + H2O (R04001, EC 4.2.1.33). Catalysed by 3-isopropylmalate/(R)-2-methylmalate dehydratase large subunit: leuC; 3-isopropylmalate/(R)-2-methylmalate dehydratase small subunit: leuD.
Step 3: (2R,3S)-3-Isopropylmalate => 4-Methyl-2-oxopentanoate. (2R,3S)-3-Isopropylmalate + NAD+ <=> (2S)-2-Isopropyl-3-oxosuccinate + NADH + H+ (R04426, EC 1.1.1.85). Catalysed by 3-isopropylmalate dehydrogenase: ABZO31_23905. Then: 4-Methyl-2-oxopentanoate + CO2 <=> (2S)-2-Isopropyl-3-oxosuccinate (R01652). Non-enzymatic.

[Reaction sequence 11]
Step 1: Dimethylallyl diphosphate + Isopentenyl diphosphate <=> Geranyl diphosphate. Dimethylallyl diphosphate + Isopentenyl diphosphate <=> Diphosphate + Geranyl diphosphate (R01658, EC 2.5.1.1). Catalysed by geranylgeranyl diphosphate synthase, type I: ABZO31_22565, ABZO31_28025, ABZO31_31380.
Step 2: Geranyl diphosphate + Isopentenyl diphosphate <=> trans,trans-Farnesyl diphosphate. Geranyl diphosphate + Isopentenyl diphosphate <=> Diphosphate + trans,trans-Farnesyl diphosphate (R02003, EC 2.5.1.10). Catalysed by geranylgeranyl diphosphate synthase, type I: ABZO31_22565, ABZO31_28025, ABZO31_31380.
Step 3: trans,trans-Farnesyl diphosphate + Isopentenyl diphosphate <=> Geranylgeranyl diphosphate. trans,trans-Farnesyl diphosphate + Isopentenyl diphosphate <=> Diphosphate + Geranylgeranyl diphosphate (R02061, EC 2.5.1.29). Catalysed by geranylgeranyl diphosphate synthase, type I: ABZO31_22565, ABZO31_28025, ABZO31_31380.

[Reaction sequence 12 (genes listed for only part of it)]
Step 1: GTP <=> 2,5-Diamino-6-(5-phospho-D-ribosylamino)pyrimidin-4(3H)-one. GTP + 4 H2O <=> Formate + 2,5-Diamino-6-(5-phospho-D-ribosylamino)pyrimidin-4(3H)-one + 2 Orthophosphate (R00425, EC 3.5.4.25). Catalysed by 3,4-dihydroxy 2-butanone 4-phosphate synthase / GTP cyclohydrolase II: ABZO31_04750.
Step 2: 2,5-Diamino-6-(5-phospho-D-ribosylamino)pyrimidin-4(3H)-one <=> 5-Amino-6-(5'-phosphoribosylamino)uracil. 2,5-Diamino-6-(5-phospho-D-ribosylamino)pyrimidin-4(3H)-one + H2O <=> 5-Amino-6-(5'-phosphoribosylamino)uracil + Ammonia (R03459, EC 3.5.4.26). Catalysed by diaminohydroxyphosphoribosylaminopyrimidine deaminase / 5-amino-6-(5-phosphoribosylamino)uracil reductase: ribD (ABZO31_04765).
Step 3: 5-Amino-6-(5'-phosphoribosylamino)uracil <=> 5-Amino-6-(5'-phospho-D-ribitylamino)uracil. 5-Amino-6-(5'-phospho-D-ribitylamino)uracil + NADP+ <=> 5-Amino-6-(5'-phosphoribosylamino)uracil + NADPH + H+ (R03458, EC 1.1.1.193). Catalysed by diaminohydroxyphosphoribosylaminopyrimidine deaminase / 5-amino-6-(5-phosphoribosylamino)uracil reductase: ribD.
Step 4: 5-Amino-6-(5'-phospho-D-ribitylamino)uracil <=> 5-Amino-6-(1-D-ribitylamino)uracil. Reaction R07280. No gene is listed for this step.
Step 5: New starting compound: D-Ribulose 5-phosphate <=> L-3,4-Dihydroxybutan-2-one 4-phosphate. D-Ribulose 5-phosphate <=> L-3,4-Dihydroxybutan-2-one 4-phosphate + Formate (R07281, EC 4.1.99.12). Catalysed by 3,4-dihydroxy 2-butanone 4-phosphate synthase / GTP cyclohydrolase II: ABZO31_04750.
Step 6: 5-Amino-6-(1-D-ribitylamino)uracil + L-3,4-Dihydroxybutan-2-one 4-phosphate <=> 6,7-Dimethyl-8-(D-ribityl)lumazine. 5-Amino-6-(1-D-ribitylamino)uracil + L-3,4-Dihydroxybutan-2-one 4-phosphate <=> 6,7-Dimethyl-8-(D-ribityl)lumazine + 2 H2O + Orthophosphate (R04457, EC 2.5.1.78). Catalysed by 6,7-dimethyl-8-ribityllumazine synthase: ribH (ABZO31_04745).
Step 7: 6,7-Dimethyl-8-(D-ribityl)lumazine <=> Riboflavin. 2 6,7-Dimethyl-8-(D-ribityl)lumazine <=> Riboflavin + 5-Amino-6-(1-D-ribitylamino)uracil (R00066, EC 2.5.1.9). Catalysed by riboflavin synthase: ABZO31_04760.
Step 8: Riboflavin <=> FMN. ATP + Riboflavin <=> ADP + FMN (R00549, EC 2.7.1.26). Catalysed by riboflavin kinase / FMN adenylyltransferase: ABZO31_24705.
Step 9: FMN <=> FAD. ATP + FMN <=> Diphosphate + FAD (R00161, EC 2.7.7.2). Catalysed by riboflavin kinase / FMN adenylyltransferase: ABZO31_24705.

[Reaction sequence 13 (genes listed for only part of it)]
Step 1: L-Aspartate <=> 4-Phospho-L-aspartate. Reaction R00480 (ABZO31_18020), as in step 1 of reaction sequence 7.
Step 2: 4-Phospho-L-aspartate <=> L-Aspartate 4-semialdehyde. Reaction R02291 (ABZO31_10940, ABZO31_18025), as in step 2 of reaction sequence 7.
Step 3: L-Aspartate 4-semialdehyde <=> (2S,4S)-4-Hydroxy-2,3,4,5-tetrahydrodipicolinate. L-Aspartate 4-semialdehyde + Pyruvate <=> (2S,4S)-4-Hydroxy-2,3,4,5-tetrahydrodipicolinate + H2O (R10147, EC 4.3.3.7). Catalysed by 4-hydroxy-tetrahydrodipicolinate synthase: dapA (ABZO31_07105), dapA (ABZO31_24835).
Step 4: (2S,4S)-4-Hydroxy-2,3,4,5-tetrahydrodipicolinate <=> 2,3,4,5-Tetrahydrodipicolinate. 2,3,4,5-Tetrahydrodipicolinate + NAD+ + H2O <=> (2S,4S)-4-Hydroxy-2,3,4,5-tetrahydrodipicolinate + NADH + H+ (R04198, EC 1.17.1.8). Catalysed by 4-hydroxy-tetrahydrodipicolinate reductase: dapB (ABZO31_24810). Alternatively: 2,3,4,5-Tetrahydrodipicolinate + NADP+ + H2O <=> (2S,4S)-4-Hydroxy-2,3,4,5-tetrahydrodipicolinate + NADPH + H+ (R04199, EC 1.17.1.8). Catalysed by 4-hydroxy-tetrahydrodipicolinate reductase: dapB.
Step 5: 2,3,4,5-Tetrahydrodipicolinate <=> LL-2,6-Diaminoheptanedioate. Reaction R07613. No gene is listed for this step.
Step 6: LL-2,6-Diaminoheptanedioate <=> meso-2,6-Diaminoheptanedioate (R02735, EC 5.1.1.7). Catalysed by diaminopimelate epimerase: dapF (ABZO31_25075).
Step 7: meso-2,6-Diaminoheptanedioate <=> L-Lysine. meso-2,6-Diaminoheptanedioate <=> L-Lysine + CO2 (R00451, EC 4.1.1.20). Catalysed by diaminopimelate decarboxylase: ABZO31_12980, lysA (ABZO31_22960).

[Reaction sequence 14 (genes listed for only part of it)]
Step 1: Phosphoenolpyruvate + D-Erythrose 4-phosphate <=> 2-Dehydro-3-deoxy-D-arabino-heptonate 7-phosphate. Phosphoenolpyruvate + D-Erythrose 4-phosphate + H2O <=> 2-Dehydro-3-deoxy-D-arabino-heptonate 7-phosphate + Orthophosphate (R01826, EC 2.5.1.54). Catalysed by 3-deoxy-7-phosphoheptulonate synthase: ABZO31_08335, ABZO31_11265, ABZO31_28215.
Step 2: 2-Dehydro-3-deoxy-D-arabino-heptonate 7-phosphate <=> 3-Dehydroquinate. 2-Dehydro-3-deoxy-D-arabino-heptonate 7-phosphate <=> 3-Dehydroquinate + Orthophosphate (R03083, EC 4.2.3.4). Catalysed by 3-dehydroquinate synthase: aroB (ABZO31_04960).
Step 3: 3-Dehydroquinate <=> 3-Dehydroshikimate. 3-Dehydroquinate <=> 3-Dehydroshikimate + H2O (R03084, EC 4.2.1.10). Catalysed by 3-dehydroquinate dehydratase II: aroQ (ABZO31_04955).
Step 4: 3-Dehydroshikimate <=> Shikimate. Reaction R02413. No gene is listed for this step.
Step 5: Shikimate <=> Shikimate 3-phosphate. ATP + Shikimate <=> ADP + Shikimate 3-phosphate (R02412, EC 2.7.1.71). Catalysed by shikimate kinase: ABZO31_04965.
Step 6: Shikimate 3-phosphate <=> 5-O-(1-Carboxyvinyl)-3-phosphoshikimate. Phosphoenolpyruvate + Shikimate 3-phosphate <=> Orthophosphate + 5-O-(1-Carboxyvinyl)-3-phosphoshikimate (R03460, EC 2.5.1.19). Catalysed by 3-phosphoshikimate 1-carboxyvinyltransferase: aroA (ABZO31_22400), aroA (ABZO31_24605).
Step 7: 5-O-(1-Carboxyvinyl)-3-phosphoshikimate <=> Chorismate. 5-O-(1-Carboxyvinyl)-3-phosphoshikimate <=> Chorismate + Orthophosphate (R01714, EC 4.2.3.5). Catalysed by chorismate synthase: aroC (ABZO31_04970).

[Reaction sequence 15]
Step 1: Chorismate <=> Anthranilate. Chorismate + Ammonia <=> Anthranilate + Pyruvate + H2O (R00985, EC 4.1.3.27). Catalysed by anthranilate synthase component I: ABZO31_07940. Alternatively: Chorismate + L-Glutamine <=> Anthranilate + Pyruvate + L-Glutamate (R00986, EC 4.1.3.27). Catalysed by anthranilate synthase component I: ABZO31_07940.
Step 2: Anthranilate <=> N-(5-Phospho-D-ribosyl)anthranilate. N-(5-Phospho-D-ribosyl)anthranilate + Diphosphate <=> Anthranilate + 5-Phospho-alpha-D-ribose 1-diphosphate (R01073, EC 2.4.2.18). Catalysed by anthranilate phosphoribosyltransferase: trpD (ABZO31_08480).
Step 3: N-(5-Phospho-D-ribosyl)anthranilate <=> 1-(2-Carboxyphenylamino)-1-deoxy-D-ribulose 5-phosphate (R03509, EC 5.3.1.24). Catalysed by phosphoribosylanthranilate isomerase: ABZO31_14120; phosphoribosyl isomerase A: priA.
Step 4: 1-(2-Carboxyphenylamino)-1-deoxy-D-ribulose 5-phosphate <=> Indoleglycerol phosphate. 1-(2-Carboxyphenylamino)-1-deoxy-D-ribulose 5-phosphate <=> Indoleglycerol phosphate + CO2 + H2O (R03508, EC 4.1.1.48). Catalysed by indole-3-glycerol phosphate synthase: trpC (ABZO31_07920).
Step 5: Indoleglycerol phosphate <=> L-Tryptophan. L-Serine + Indoleglycerol phosphate <=> L-Tryptophan + D-Glyceraldehyde 3-phosphate + H2O (R02722, EC 4.2.1.20). Catalysed by tryptophan synthase alpha chain: trpA (ABZO31_07905); tryptophan synthase beta chain: trpB (ABZO31_07910).

[Reaction sequence 16 (genes listed for only part of it)]
Step 1: Chorismate <=> 2-Amino-2-deoxyisochorismate. 2-Amino-2-deoxyisochorismate + L-Glutamate <=> Chorismate + L-Glutamine (R08956, EC 2.6.1.86). Catalysed by 2-amino-4-deoxychorismate synthase: ABZO31_08345, ABZO31_11250, ABZO31_28225.
Step 2: 2-Amino-2-deoxyisochorismate <=> (5S,6S)-6-Amino-5-hydroxycyclohexa-1,3-diene-1-carboxylate. 2-Amino-2-deoxyisochorismate + H2O <=> (5S,6S)-6-Amino-5-hydroxycyclohexa-1,3-diene-1-carboxylate + Pyruvate (R11463, EC 3.3.2.15). Catalysed by trans-2,3-dihydro-3-hydroxyanthranilic acid synthase: ABZO31_11255, ABZO31_28220.
Step 3: (5S,6S)-6-Amino-5-hydroxycyclohexa-1,3-diene-1-carboxylate <=> (1R,6S)-6-Amino-5-oxocyclohex-2-ene-1-carboxylate (R09707, EC 5.3.3.17). Catalysed by trans-2,3-dihydro-3-hydroxyanthranilate isomerase: ABZO31_28230.
Step 4: (1R,6S)-6-Amino-5-oxocyclohex-2-ene-1-carboxylate <=> (1R,5aS,6R)-4a-Hydroxy-1,4,4a,5,5a,6,9,10a-octahydrophenazine-1,6-dicarboxylate. 2 (1R,6S)-6-Amino-5-oxocyclohex-2-ene-1-carboxylate <=> (1R,5aS,6R)-4a-Hydroxy-1,4,4a,5,5a,6,9,10a-octahydrophenazine-1,6-dicarboxylate + H2O (R11568). Catalysed by phenazine biosynthesis protein: ABZO31_28210.
Step 5: (1R,5aS,6R)-4a-Hydroxy-1,4,4a,5,5a,6,9,10a-octahydrophenazine-1,6-dicarboxylate <=> (1R,6R)-1,4,5,5a,6,9-Hexahydrophenazine-1,6-dicarboxylate. (1R,5aS,6R)-4a-Hydroxy-1,4,4a,5,5a,6,9,10a-octahydrophenazine-1,6-dicarboxylate <=> (1R,6R)-1,4,5,5a,6,9-Hexahydrophenazine-1,6-dicarboxylate + H2O (R11569). Catalysed by phenazine biosynthesis protein: ABZO31_28210.
Step 6: (1R,6R)-1,4,5,5a,6,9-Hexahydrophenazine-1,6-dicarboxylate => (1R,10aS)-1,4,10,10a-Tetrahydrophenazine-1-carboxylate. (1R,6R)-1,4,5,5a,6,9-Hexahydrophenazine-1,6-dicarboxylate + Oxygen <=> (1R,10aS)-1,4,10,10a-Tetrahydrophenazine-1-carboxylate + Hydrogen peroxide + CO2 (R11570). Non-enzymatic.
Step 7: (1R,10aS)-1,4,10,10a-Tetrahydrophenazine-1-carboxylate <=> (10aS)-10,10a-Dihydrophenazine-1-carboxylate. (1R,10aS)-1,4,10,10a-Tetrahydrophenazine-1-carboxylate + Oxygen <=> (10aS)-10,10a-Dihydrophenazine-1-carboxylate + Hydrogen peroxide (R11491, EC 1.10.3.16). Catalysed by dihydrophenazinedicarboxylate synthase: phzG (ABZO31_28235).
Step 8: (10aS)-10,10a-Dihydrophenazine-1-carboxylate <=> 5,10-Dihydrophenazine-1-carboxylate (R11576). Non-enzymatic.
Step 9: 5,10-Dihydrophenazine-1-carboxylate => Phenazine-1-carboxylate. 5,10-Dihydrophenazine-1-carboxylate + Oxygen <=> Phenazine-1-carboxylate + Hydrogen peroxide (R11577). Non-enzymatic.
Step 10: Phenazine-1-carboxylate <=> 5-Methylphenazine-1-carboxylate. Reaction R11533. No gene is listed for this step.
Step 11: 5-Methylphenazine-1-carboxylate <=> Pyocyanine. Reaction R11346. No gene is listed for this step.

[Reaction sequence 17 (genes listed for only part of it)]
Step 1: Acetyl-CoA + Oxaloacetate <=> Citrate. Citrate + CoA <=> Acetyl-CoA + H2O + Oxaloacetate (R00351, EC 2.3.3.1). Catalysed by citrate synthase: ABZO31_11410, ABZO31_14445.
Step 2: Citrate <=> cis-Aconitate. Citrate <=> cis-Aconitate + H2O (R01325, EC 4.2.1.3). Catalysed by aconitate hydratase A / 2-methylisocitrate dehydratase: acnA (ABZO31_25855).
Step 3: cis-Aconitate <=> Isocitrate. Isocitrate <=> cis-Aconitate + H2O (R01900, EC 4.2.1.3). Catalysed by aconitate hydratase A / 2-methylisocitrate dehydratase: acnA.
Step 4: Isocitrate <=> Glyoxylate. Reaction R00479. No gene is listed for this step.
Step 5: Acetyl-CoA + Glyoxylate <=> (S)-Malate. (S)-Malate + CoA <=> Acetyl-CoA + H2O + Glyoxylate (R00472, EC 2.3.3.9). Catalysed by malate synthase: aceB (ABZO31_26875).
Step 6: (S)-Malate <=> Oxaloacetate. (S)-Malate + NAD+ <=> Oxaloacetate + NADH + H+ (R00342, EC 1.1.1.37). Catalysed by malate dehydrogenase: ABZO31_20365.

[Reaction sequence 18 (genes listed for only part of it)]
Step 1: D-Glucose 1-phosphate <=> ADP-glucose. Reaction R00948. No gene is listed for this step.
Step 2: ADP-glucose <=> Amylose. Reaction R02421. No gene is listed for this step.
Step 3: Amylose <=> Starch (R02110, EC 2.4.1.18). Catalysed by 1,4-alpha-glucan branching enzyme: glgB (ABZO31_23405).

Name of this pathway: Biosynthesis of secondary metabolites - Streptomyces solicamelliae
KEGG pathway ssoc01110
Class: Pathway map
